AGORA2 Bacteroides nov ERR1022359: Valine, leucine, and isoleucine metabolism
Organism: Bacteroides nov ERR1022359
22 reactions and 11 genes.

- (R)-2,3-Dihydroxy-3-methylpentanoate + NADP+ <=> (R)-3-Hydroxy-3-methyl-2-oxopentanoate + H+ + NADPH in the cytosol. (R)-2,3-Dihydroxy-3-methylpentanoate:NADP+ oxidoreductase (EC 1.1.1.86), encoded by ERR1022359.contigs.RAST.CDS.1938.
- (S)-2-Aceto-2-hydroxybutanoate <=> (R)-3-Hydroxy-3-methyl-2-oxopentanoate in the cytosol. (S)-2-Aceto-2-hydroxybutanoate isomerase (EC 1.1.1.86, 5.4.99.3), encoded by ERR1022359.contigs.RAST.CDS.1938.
- (R)-2,3-Dihydroxy-3-methylbutanoate => 3-methyl-2-oxobutanoate + H2O in the cytosol. dihydroxy-acid dehydratase (2,3-dihydroxy-3-methylbutanoate) (EC 4.2.1.9), encoded by ERR1022359.contigs.RAST.CDS.1942.
- 3-Carboxy-3-hydroxy-4-methylpentanoate + CoA + H+ <=> 3-methyl-2-oxobutanoate + Acetyl-CoA + H2O in the cytosol. 3-methyl-2-oxobutanoate synthase (EC 2.3.3.13, 4.1.3.12), encoded by ERR1022359.contigs.RAST.CDS.1346.
- 2-Oxoglutarate + L-valine <=> 3-methyl-2-oxobutanoate + L-glutamate in the cytosol. Valine Transaminase (EC 2.6.1.42, 2.6.1.6), encoded by ERR1022359.contigs.RAST.CDS.877.
- 2-Oxoglutarate + L-isoleucine <=> 3-methyl-2-oxopentanoate + L-glutamate in the cytosol. Isoleucine Transaminase (EC 2.6.1.42), encoded by ERR1022359.contigs.RAST.CDS.877.
- 3-methyl-2-oxopentanoate + CoA + NAD+ => 2-methylbutanoyl-CoA(4-) + CO2 + NADH in the cytosol. 2-oxoisovalerate dehydrogenase (acylating; 3-methyl-2-oxopentanoate) (EC 1.2.1.25), no gene assigned.
- 2-Oxoglutarate + L-leucine <=> 4-methyl-2-oxopentanoate + L-glutamate in the cytosol. Leucine Transaminase (EC 2.6.1.42, 2.6.1.6, 2.6.1.67), encoded by ERR1022359.contigs.RAST.CDS.877.
- 4-methyl-2-oxopentanoate + CoA + NAD+ <=> CO2 + Isovaleryl-CoA + NADH in the cytosol. 2-oxoisovalerate dehydrogenase (acylating; 4-methyl-2-oxopentaoate) (EC 1.2.1.25), no gene assigned.
- (R)-2,3-Dihydroxy-3-methylpentanoate => 3-methyl-2-oxopentanoate + H2O in the cytosol. Dihydroxy-acid dehydratase (2,3-dihydroxy-3-methylpentanoate) (EC 4.2.1.9), encoded by ERR1022359.contigs.RAST.CDS.1942.
- 3-Carboxy-2-hydroxy-4-methylpentanoate + NAD+ <=> 3-Carboxy-4-methyl-2-oxopentanoate + H+ + NADH in the cytosol. 3-isopropylmalate dehydrogenase (EC 1.1.1.85), encoded by ERR1022359.contigs.RAST.CDS.1341.
- 3-Carboxy-2-hydroxy-4-methylpentanoate <=> 2-Isopropylmaleate + H2O in the cytosol. 3-isopropylmalate dehydratase (EC 4.2.1.33), encoded by ERR1022359.contigs.RAST.CDS.1344 or ERR1022359.contigs.RAST.CDS.1345 or (ERR1022359.contigs.RAST.CDS.1345 and ERR1022359.contigs.RAST.CDS.1344).
- 2-Isopropylmaleate + H2O <=> 3-Carboxy-3-hydroxy-4-methylpentanoate in the cytosol. 2-isopropylmalate hydratase (EC 4.2.1.33), encoded by ERR1022359.contigs.RAST.CDS.1344 or ERR1022359.contigs.RAST.CDS.1345 or (ERR1022359.contigs.RAST.CDS.1344 and ERR1022359.contigs.RAST.CDS.1345).
- (R)-2,3-Dihydroxy-3-methylbutanoate + NADP+ <=> (S)-2-Acetolactate + H+ + NADPH in the cytosol. ketol-acid reductoisomerase (2,3-dihydroxy-3-methylbutanoate) (EC 1.1.1.86), encoded by ERR1022359.contigs.RAST.CDS.1938.
- (S)-2-Acetolactate + Thiamine diphosphate <=> Hydroxy ethyl Thiamin diphosphate + Pyruvate in the cytosol. 2-Acetolactate pyruvate-lyase (carboxylating) (EC 2.2.1.6), encoded by ERR1022359.contigs.RAST.CDS.1940 and ERR1022359.contigs.RAST.CDS.1941.
- 2-Oxobutanoate + Hydroxy ethyl Thiamin diphosphate <=> (S)-2-Aceto-2-hydroxybutanoate + Thiamine diphosphate in the cytosol. (S)-2-Aceto-2-hydroxybutanoate pyruvate-lyase (carboxylating) (EC 2.2.1.6), encoded by ERR1022359.contigs.RAST.CDS.1940 and ERR1022359.contigs.RAST.CDS.1941.
- H+ + Pyruvate + Thiamine diphosphate => CO2 + Hydroxy ethyl Thiamin diphosphate in the cytosol. pyruvatethiamin diphosphate acetaldehydetransferase (EC 2.2.1.6), encoded by ERR1022359.contigs.RAST.CDS.1941 and ERR1022359.contigs.RAST.CDS.1940.
- (S)-2-Acetolactate <=> 2-Oxo-3-hydroxyisovalerate in the cytosol. (S)-2-Acetolactate isomerase (EC 5.4.99.3, 1.1.1.86), encoded by ERR1022359.contigs.RAST.CDS.1938.
- (R)-2,3-Dihydroxy-3-methylbutanoate + NADP+ <=> 2-Oxo-3-hydroxyisovalerate + H+ + NADPH in the cytosol. ketol-acid reductoisomerase (2,3-dihydroxy-3-methylbutanoate) (EC 1.1.1.86), encoded by ERR1022359.contigs.RAST.CDS.1938.
- 2 H2O + 3 L-leucine => CO2 + 2 Isocaproate + Isovalerate, 3-Methylbutanoate + 3 Ammonium in the cytosol. Leucine oxidation by gut bacteria, no gene assigned.
- H+ + (S)-methylmalonyl-CoA(5-) => CO2 + Propanoyl-CoA in the cytosol. Methylmalonyl Coenzyme A Decarboxylase (EC 4.1.1.9), encoded by ERR1022359.contigs.RAST.CDS.1625 or ERR1022359.contigs.RAST.CDS.1628.
- 4 H2O + 5 L-valine => CO2 + H+ + 6 Isobutyrate, 2-Methylpropanoate + 5 Ammonium in the cytosol. Valine oxidation by gut bacteria, no gene assigned.

Genes: ERR1022359.contigs.RAST.CDS.1938, ERR1022359.contigs.RAST.CDS.1346, ERR1022359.contigs.RAST.CDS.1940, ERR1022359.contigs.RAST.CDS.1941, ERR1022359.contigs.RAST.CDS.1942, ERR1022359.contigs.RAST.CDS.877, ERR1022359.contigs.RAST.CDS.1341, ERR1022359.contigs.RAST.CDS.1344, ERR1022359.contigs.RAST.CDS.1345, ERR1022359.contigs.RAST.CDS.1625, ERR1022359.contigs.RAST.CDS.1628